One subsystem of AGORA2 Yersinia enterocolitica NFO, a genome-scale metabolic model of Yersinia enterocolitica NFO, version 2.01: 7 reactions and 18 genes.

1. Aminobutyraldehyde Dehydrogenase, EC 1.2.1.-, 1.2.1.19, 1.2.1.3
   4-Aminobutanal + H2O + NAD+ → 4-Aminobutanoate + 2 H+ + NADH  (cytosol)
   Genes: (WP_019079535.1 or WP_019080994.1) or (WP_019081568.1 or NFO_RS18265 or WP_019081992.1)

2. 4-Aminobutyraldehyde:nad[c]+ oxidoreductase, EC 1.2.1.3
   4-Aminobutanal + H2O + NADP+ ⇌ 4-Aminobutanoate + 2 H+ + NADPH  (cytosol)
   Genes: WP_019079535.1 or WP_019080994.1

3. Aspartate 1-Decarboxylase, EC 4.1.1.11, 4.1.1.15
   L-aspartate + H+ → beta-alanine + CO2  (cytosol)
   Genes: (WP_005156780.1 or NFO_RS10610) or (WP_019080004.1 or NFO_RS07235) or WP_019079006.1

4. beta-Alanyl-N(pai)-methyl-L-histidine hydrolase
   Anserine + H2O ⇌ 3-Methylhistidine + beta-alanine  (cytosol)
   Genes: WP_019080135.1

5. N-(D-1-carboxyethyl)-beta-alanine:NAD+ oxidoreductase(beta-alanine-forming)
   beta-Alanopine + H2O + NAD+ ⇌ beta-alanine + H+ + NADH + Pyruvate  (cytosol)
   Genes: WP_019080544.1 or WP_019080885.1 or WP_019079661.1 or WP_019082030.1 or NFO_RS11055

6. beta-Alanyl-CoA cmmonia-lyase
   beta-Alanyl-CoA ⇌ H+ + Ammonium + acryloyl-CoA(4-)  (cytosol)
   Genes: NFO_RS09195 or WP_019080275.1

7. Beta-Aminopropion Aldehyde:NAD+ Oxidoreductase
   beta-Aminopropion aldehyde + H2O + NAD+ → beta-alanine + 2 H+ + NADH  (cytosol)
   Genes: WP_019080994.1 or WP_019079535.1

Genes: WP_019079535.1, WP_019080994.1, WP_019081568.1, NFO_RS18265, WP_019081992.1, WP_005156780.1, NFO_RS10610, WP_019080004.1, NFO_RS07235, WP_019079006.1, NFO_RS09195, WP_019080275.1, WP_019080135.1, WP_019080544.1, WP_019080885.1, WP_019079661.1, WP_019082030.1, NFO_RS11055

Subsystem: Beta-alanine metabolism